Cardiolipin Biosynthesis CL(i-13:0/i-16:0/19:0/23:0) (PW543077)

Organism: Mus musculus
Category: Metabolic
Propagated by homology from PW459448

Description:
Cardiolipin (CL) is an important component of the inner mitochondrial membrane where it constitutes about 20% of the total lipid composition. It is essential for the optimal function of numerous enzymes that are involved in mitochondrial energy metabolism (Wikipedia). Cardiolipin biosynthesis occurs mainly in the mitochondria, but there also exists an alternative synthesis route for CDP-diacylglycerol that takes place in the endoplasmic reticulum. This second route may supplement this pathway. All membrane-localized enzymes are coloured dark green in the image. First, dihydroxyacetone phosphate (or glycerone phosphate) from glycolysis is used by the cytosolic enzyme glycerol-3-phosphate dehydrogenase [NAD(+)] to synthesize sn-glycerol 3-phosphate. Second, the mitochondrial outer membrane enzyme glycerol-3-phosphate acyltransferase esterifies an acyl-group to the sn-1 position of sn-glycerol 3-phosphate to form 1-acyl-sn-glycerol 3-phosphate (lysophosphatidic acid or LPA). Third, the enzyme 1-acyl-sn-glycerol-3-phosphate acyltransferase converts LPA into phosphatidic acid (PA or 1,2-diacyl-sn-glycerol 3-phosphate) by esterifying an acyl-group to the sn-2 position of the glycerol backbone. PA is then transferred to the inner mitochondrial membrane to continue cardiolipin synthesis. Fourth, magnesium-dependent phosphatidate cytidylyltransferase catalyzes the conversion of PA into CDP-diacylglycerol. Fifth, CDP-diacylglycerol--glycerol-3-phosphate 3-phosphatidyltransferase synthesizes phosphatidylglycerophosphate (PGP). Sixth, phosphatidylglycerophosphatase and protein-tyrosine phosphatase dephosphorylates PGP to form phosphatidylglycerol (PG). Last, cardiolipin synthase catalyzes the synthesis of cardiolipin by transferring a phosphatidyl group from a second CDP-diacylglycerol to PG. It requires a divalent metal cation cofactor.

Reactions among these elements:
1. Dihydroxyacetone phosphate + NADH => Glycerol 3-phosphate + NAD; catalysed by Glycerol-3-phosphate dehydrogenase [NAD(+)], cytoplasmic (Gpd1)
2. Isotridecanoyl-CoA + Glycerol 3-phosphate => Coenzyme A + LysoPA(i-13:0/0:0); catalysed by Glycerol-3-phosphate acyltransferase
3. LysoPA(i-13:0/0:0) + Isohexadecanoyl-CoA => PA(i-13:0/i-16:0) + Coenzyme A; catalysed by 1-Acyl-sn-glycerol-3-phosphate acyltransferase epsilon
4. Cytidine triphosphate + PA(i-13:0/i-16:0) => Pyrophosphate + CDP-DG(i-13:0/i-16:0); catalysed by Phosphatidate cytidylyltransferase 2
5. CDP-DG(i-13:0/i-16:0) + Glycerol 3-phosphate => PGP(i-13:0/i-16:0) + Cytidine monophosphate; catalysed by CDP-diacylglycerol--glycerol-3-phosphate 3-phosphatidyltransferase, mitochondrial

Proteins:
Glycerol-3-phosphate dehydrogenase [NAD(+)], cytoplasmic (Gpd1, P13707); Glycerol-3-phosphate dehydrogenase [NAD(+)], cytoplasmic (Gpd1, Q5DTS5); 1-Acyl-sn-glycerol-3-phosphate acyltransferase epsilon (Agpat5, Q9D1E8); 1-acyl-sn-glycerol-3-phosphate acyltransferase epsilon (Agpat5, Q8CGN6); Phosphatidate cytidylyltransferase 2 (Cds2, Q99L43); Phosphatidate cytidylyltransferase 2 (Cds2, Q6NSU1); CDP-diacylglycerol--glycerol-3-phosphate 3-phosphatidyltransferase, mitochondrial (Pgs1, Q8BHF7); CDP-diacylglycerol--glycerol-3-phosphate 3-phosphatidyltransferase, mitochondrial (Pgs1, Q8R4R7); Phosphatidylglycerophosphatase and protein-tyrosine phosphatase 1 (Ptpmt1, Q66GT5); Phosphatidylglycerophosphatase and protein-tyrosine phosphatase 1 (Ptpmt1, Q9D622); Glycerol-3-phosphate acyltransferase; Cardiolipin synthase

Genes in the diagram:
Gpam, Crls1

Metabolites:
CDP-DG(i-13:0/i-16:0); Coenzyme A; Cytidine monophosphate; Cytidine triphosphate; Dihydroxyacetone phosphate; Glycerol 3-phosphate; Hydrogen Ion; Isohexadecanoyl-CoA; Isotridecanoyl-CoA; LysoPA(i-13:0/0:0); NAD; NADH; PA(i-13:0/i-16:0); PG(16:0/16:0); PGP(i-13:0/i-16:0); Phosphate; Pyrophosphate; Water